# Cardiolipin Biosynthesis CL(a-13:0/a-25:0/i-16:0/i-12:0) (SMP0045120, PW046024)

Organism: Homo sapiens
Category: Disease

## Description
Cardiolipin (CL) is an important component of the inner mitochondrial membrane where it constitutes about 20% of the total lipid composition. It is essential for the optimal function of numerous enzymes that are involved in mitochondrial energy metabolism. (Wikipedia) Cardiolipin biosynthesis occurs mainly in the mitochondria, but there also exists an alternative synthesis route for CDP-diacylglycerol that takes place in the endoplasmic reticulum. This second route may supplement this pathway. All membrane-localized enzymes are coloured dark green in the image. First, dihydroxyacetone phosphate (or glycerone phosphate) from glycolysis is used by the cytosolic enzyme glycerol-3-phosphate dehydrogenase [NAD(+)] to synthesize sn-glycerol 3-phosphate. Second, the mitochondrial outer membrane enzyme glycerol-3-phosphate acyltransferase esterifies an acyl-group to the sn-1 position of sn-glycerol 3-phosphate to form 1-acyl-sn-glycerol 3-phosphate (lysophosphatidic acid or LPA). Third, the enzyme 1-acyl-sn-glycerol-3-phosphate acyltransferase converts LPA into phosphatidic acid (PA or 1,2-diacyl-sn-glycerol 3-phosphate) by esterifying an acyl-group to the sn-2 position of the glycerol backbone. PA is then transferred to the inner mitochondrial membrane to continue cardiolipin synthesis. Fourth, magnesium-dependent phosphatidate cytidylyltransferase catalyzes the conversion of PA into CDP-diacylglycerol. Fifth, CDP-diacylglycerol--glycerol-3-phosphate 3-phosphatidyltransferase synthesizes phosphatidylglycerophosphate (PGP). Sixth, phosphatidylglycerophosphatase and protein-tyrosine phosphatase dephosphorylates PGP to form phosphatidylglycerol (PG). Last, cardiolipin synthase catalyzes the synthesis of cardiolipin by transferring a phosphatidyl group from a second CDP-diacylglycerol to PG. It requires a divalent metal cation cofactor. Newly synthesized cardiolipins undergo remodeling, a process carried out by the enzyme tafazzin. A mutated tafazzin gene disrupts this post-synthetic remodeling and causes Barth syndrome (BTHS), an X-linked human disease (PMID: 16973164). BTHS patients seem to lack acyl specificity and consequently, many potential cardiolipin species can exist (PMID: 16226238).

## Proteins
Phosphatidate cytidylyltransferase 2 (CDS2, O95674); Cardiolipin synthase (CRLS1, Q9UJA2); CDP-diacylglycerol--glycerol-3-phosphate 3-phosphatidyltransferase, mitochondrial (PGS1, Q32NB8); Glycerol-3-phosphate acyltransferase 1, mitochondrial (GPAM, Q9HCL2); Glycerol-3-phosphate dehydrogenase [NAD(+)], cytoplasmic (GPD1, P21695); Phosphatidylglycerophosphatase and protein-tyrosine phosphatase 1 (PTPMT1, Q8WUK0); 1-acyl-sn-glycerol-3-phosphate acyltransferase epsilon (AGPAT5, Q9NUQ2)

## Metabolites
Anteisopentacosanoyl-CoA; Anteisotridecanoyl-CoA; CDP-DG(a-13:0/a-25:0); CDP-DG(i-16:0/i-12:0); CL(a-13:0/a-25:0/i-16:0/i-12:0); Coenzyme A; Cytidine monophosphate; Cytidine triphosphate; Dihydroxyacetone phosphate; Glycerol 3-phosphate; Hydrogen Ion; LPA(a-13:0/0:0); NAD; NADH; PA(a-13:0/a-25:0); PG(a-13:0/a-25:0); PGP(a-13:0/a-25:0); Phosphate; Pyrophosphate; Water

## Reactions and transport
1. NADH + Dihydroxyacetone phosphate + Hydrogen Ion => NAD + Glycerol 3-phosphate; enzyme: Glycerol-3-phosphate dehydrogenase [NAD(+)], cytoplasmic (GPD1)
2. Anteisotridecanoyl-CoA + Glycerol 3-phosphate => Coenzyme A + LPA(a-13:0/0:0); enzyme: Glycerol-3-phosphate acyltransferase 1, mitochondrial (GPAM)
3. Anteisopentacosanoyl-CoA + LPA(a-13:0/0:0) => Coenzyme A + PA(a-13:0/a-25:0); enzyme: 1-acyl-sn-glycerol-3-phosphate acyltransferase epsilon (AGPAT5)
4. Cytidine triphosphate + PA(a-13:0/a-25:0) => CDP-DG(a-13:0/a-25:0) + Pyrophosphate; enzyme: Phosphatidate cytidylyltransferase 2 (CDS2); EC 2.7.7.41
5. CDP-DG(a-13:0/a-25:0) + Glycerol 3-phosphate => PGP(a-13:0/a-25:0) + Cytidine monophosphate; enzyme: CDP-diacylglycerol--glycerol-3-phosphate 3-phosphatidyltransferase, mitochondrial (PGS1); EC 2.7.8.5
6. PGP(a-13:0/a-25:0) + Water => PG(a-13:0/a-25:0) + Phosphate; enzyme: Phosphatidylglycerophosphatase and protein-tyrosine phosphatase 1 (PTPMT1)
7. CDP-DG(i-16:0/i-12:0) + PG(a-13:0/a-25:0) => Cytidine monophosphate + CL(a-13:0/a-25:0/i-16:0/i-12:0); enzyme: Cardiolipin synthase (CRLS1)

## Linked pathways
Glycolysis via Dihydroxyacetone phosphate

## References
PMID 16678169, PMID 21173190, PMID 22409430, PMID 18238778, PMID 16460752, PMID 24549054, PMID 7772607, PMID 14702039, PMID 17974005